Vitamin B12 Metabolism in Klebsiella pneumoniae strain iKP_HM1190
Subsystem of iYL1228 strain model iKP_HM1190, a genome-scale metabolic model of Klebsiella pneumoniae strain iKP_HM1190. It holds 14 reactions and 13 genes.

- Reduced FMN + H2O + O2 => 5,6-Dimethylbenzimidazole + 1,2-Dioxopropanoic acid + D-Erythrose 4-phosphate + Urea CH4N2O in the cytosol. Cobalamin biosynthesis, no gene assigned.
- Co2+ + Dihydrosirohydrochlorin => Cobalt-precorrin-2 + 3 H+ in the cytosol. Sirohydrochlorin cobaltochelatase (EC 4.99.1.3), encoded by KPHM_02709.
- S-Adenosyl-L-methionine + Cobalt-precorrin-2 => S-Adenosyl-L-homocysteine + Cobalt-precorrin 3 + H+ in the cytosol. Precorrin-2 C20-methyltransferase (EC 2.1.1.151), encoded by KPHM_02710.
- S-Adenosyl-L-methionine + Cobalt-precorrin 3 => S-Adenosyl-L-homocysteine + Cobalt-precorrin 4 in the cytosol. Precorrin-3B C17-methyltransferase (EC 2.1.1.131), encoded by KPHM_02707.
- S-Adenosyl-L-methionine + Cobalt-precorrin 4 => S-Adenosyl-L-homocysteine + Cobalt-precorrin 5 + H+ in the cytosol. Precorrin-4 C11-methyltransferase (EC 2.1.1.133), encoded by KPHM_02705.
- S-Adenosyl-L-methionine + Cobalt-precorrin 5 + H2O => Acetaldehyde + S-Adenosyl-L-homocysteine + Cobalt-precorrin 6 + H+ in the cytosol. Precorrin-5 C1-methyltransferase (EC 2.1.1.-), encoded by KPHM_02706 and KPHM_02702.
- Cobalt-precorrin 6 + H+ + NADPH => Cobalt-dihydro-precorrin 6 + NADP+ in the cytosol. Precorrin-6A reductase (EC 1.3.1.54), encoded by KPHM_02708.
- 2 S-Adenosyl-L-methionine + Cobalt-dihydro-precorrin 6 => 2 S-Adenosyl-L-homocysteine + CO2 + Cobalt-precorrin 8 + H+ in the cytosol. Precorrin-6Y C5,15-methyltransferase (decarboxylating) (EC 2.1.1.132), encoded by KPHM_02703 and KPHM_02704.
- Cobalt-precorrin 8 <=> Cobyrinate in the cytosol. Precorrin-8X methylmutase (EC 5.4.99.60), encoded by KPHM_02701.
- 2 ATP C10H12N5O13P3 + Cobyrinate + 2 L-Glutamine + H2O => 2 ADP C10H12N5O10P2 + Cob(II)yrinate a,c diamide + 2 L-Glutamate + H+ + Diphosphate in the cytosol. Cob(II)yrinate a,c-diamide synthase (glutamine-hydrolysing), no gene assigned.
- 2 Cob(II)yrinate a,c diamide + Reduced FMN => 2 Cob(I)yrinate a,c diamide + FMN C17H19N4O9P + 2 H+ in the cytosol. Cob(II)yrinic acid a,c-diamide reductase (fmn-dependent) (EC 1.16.8.1), no gene assigned.
- ATP C10H12N5O13P3 + Cob(I)yrinate a,c diamide + H+ => Adenosyl cobyrinate diamide + Inorganic triphosphate in the cytosol. Cob(I)yrinic acid a,c-diamide adenosyltransferase (EC 2.5.1.17), encoded by KPHM_02284.
- Adenosyl cobyrinate diamide + 4 ATP C10H12N5O13P3 + 4 L-Glutamine + 4 H2O => Adenosyl-cobyric acid + 4 ADP C10H12N5O10P2 + 4 L-Glutamate + 4 H+ + 4 Phosphate in the cytosol. Adenosylcobyric acid synthase (glutamine-hydrolysing) (EC 6.3.5.10), encoded by KPHM_02715.
- Adenosyl-cobyric acid + 1-Aminopropan-2-ol + ATP C10H12N5O13P3 => Adenosyl cobinamide + ADP C10H12N5O10P2 + H+ + Phosphate in the cytosol. Adenosylcobinamide-phosphate synthase (EC 6.3.1.10), encoded by KPHM_02700.